A KEGG organism pathway
Organism: Clostridium kluyveri NBRC 12016 (Prokaryotes > Bacteria > Clostridia > Clostridium)
The steps and any description are KEGG's general ones. This genome's genes are matched to them by orthology.

Reactions
* D-Ribose 5-phosphate + D-Glyceraldehyde 3-phosphate + L-Glutamine => Pyridoxal phosphate. D-Ribose 5-phosphate + D-Glyceraldehyde 3-phosphate + L-Glutamine <=> Pyridoxal phosphate + L-Glutamate + 3 H2O + Orthophosphate (R10089, EC 4.3.3.6). Catalysed by pyridoxal 5'-phosphate synthase pdxS subunit: CKR_2130; pyridoxal 5'-phosphate synthase pdxT subunit: CKR_2129.
* O-Phospho-4-hydroxy-L-threonine => 4-Hydroxy-L-threonine. O-Phospho-4-hydroxy-L-threonine + H2O <=> 4-Hydroxy-L-threonine + Orthophosphate (R05086, EC 4.2.3.1). Catalysed by threonine synthase: CKR_0626.

This pathway is Vitamin B6 metabolism - Clostridium kluyveri NBRC 12016.
KEGG pathway ckr00750
Class: Metabolism > Metabolism of cofactors and vitamins

Modules complete in this genome
* Pyridoxal phosphate biosynthesis, R5P + glyceraldehyde-3P + glutamine => pyridoxal-P (M00916)
